A KEGG organism pathway
Organism: Brachyspira hyodysenteriae WA1 (Prokaryotes > Bacteria > Spirochaetota > Brachyspira)
The steps and any description are KEGG's general ones. This genome's genes are matched to them by orthology.
Only part of this genome's gene assignments is listed here.

## Reaction sequence 1 (genes listed for only part of it)
1) Pyruvate => (R)-2-Methylmalate. Reaction R07399.
2) (R)-2-Methylmalate <=> 2-Methylmaleate. (R)-2-Methylmalate <=> 2-Methylmaleate + H2O (R03896, EC 4.2.1.35). Catalysed by 3-isopropylmalate/(R)-2-methylmalate dehydratase large subunit: leuC (BHWA1_01043); 3-isopropylmalate/(R)-2-methylmalate dehydratase small subunit: leuD (BHWA1_01042).
3) 2-Methylmaleate <=> D-erythro-3-Methylmalate. 2-Methylmaleate + H2O <=> D-erythro-3-Methylmalate (R03898, EC 4.2.1.35). Catalysed by 3-isopropylmalate/(R)-2-methylmalate dehydratase large subunit: leuC; 3-isopropylmalate/(R)-2-methylmalate dehydratase small subunit: leuD.
4) D-erythro-3-Methylmalate <=> 2-Oxobutanoate. 2-Oxobutanoate + CO2 + NADH + H+ <=> D-erythro-3-Methylmalate + NAD+ (R00994, EC 1.1.1.85). Catalysed by 3-isopropylmalate dehydrogenase: leuB (BHWA1_01041).

## Further reactions
Pyruvate => (S)-2-Acetolactate. (S)-2-Acetolactate + CO2 <=> 2 Pyruvate (R00226, EC 2.2.1.6). Catalysed by acetolactate synthase I/II/III large subunit: BHWA1_01047; acetolactate synthase I/III small subunit: BHWA1_01046.

The pathway described above: C5-Branched dibasic acid metabolism - Brachyspira hyodysenteriae WA1
KEGG pathway bhy00660
Class: Metabolism > Carbohydrate metabolism
